Yersinia_pestis_Pestoides_F_SEED_model (yw595/SEED): Branched-Chain Amino Acid Biosynthesis
Organism: Yersinia pestis Pestoides F
14 reactions and 16 genes.

reaction | equation | compartment | EC | gene rule | PMID
rxn00737: L-threonine ammonia-lyase | L-Threonine => NH3 + 2-Oxobutyrate | cytosol | 4.3.1.19 | (peg.190) or (peg.3440) or (peg.1434) | -
rxn03194: (S)-2-Aceto-2-hydroxybutanoate pyruvate-lyase (carboxylating) | 2-Oxobutyrate + 2-Hydroxyethyl-ThPP <=> TPP + 2-Aceto-2-hydroxybutanoate | cytosol | 2.2.1.6 | (peg.3056 and peg.3057) or (peg.3443 and peg.3444) or (peg.984 and peg.985) | -
rxn00011: pyruvate:thiamin diphosphate acetaldehydetransferase | Pyruvate + TPP + H+ => CO2 + 2-Hydroxyethyl-ThPP | cytosol | 1.2.4.1 | (peg.2906) or (peg.3056 and peg.3057) or (peg.3443 and peg.3444) or (peg.984 and peg.985) | -
rxn02185: 2-Acetolactate pyruvate-lyase (carboxylating) | TPP + ALCTT <=> Pyruvate + 2-Hydroxyethyl-ThPP | cytosol | 2.2.1.6 | (peg.3056 and peg.3057) or (peg.3443 and peg.3444) or (peg.984 and peg.985) | -
rxn03436: (S)-2-Aceto-2-hydroxybutanoate:NADP+ oxidoreductase (isomerizing) | 2-Aceto-2-hydroxybutanoate <=> (R)-3-Hydroxy-3-methyl-2-oxopentanoate | cytosol | 1.1.1.86 | peg.3435 | -
rxn03435: (R)-2,3-Dihydroxy-3-methylpentanoate:NADP+ oxidoreductase | NADP + 2,3-Dihydroxy-3-methylvalerate <=> NADPH + H+ + (R)-3-Hydroxy-3-methyl-2-oxopentanoate | cytosol | 1.1.1.86 | peg.3435 | -
rxn03068: (R)-2,3-Dihydroxy-3-methylbutanoate:NADP+ oxidoreductase | NADP + 2,3-Dihydroxy-isovalerate <=> NADPH + H+ + 2-Oxo-3-hydroxyisovalerate | cytosol | 1.1.1.86 | peg.3435 | -
rxn02187: 2-Acetolactate methylmutase | ALCTT <=> 2-Oxo-3-hydroxyisovalerate | cytosol | 5.4.99.3 | peg.3435 | -
rxn00898: 2,3-Dihydroxy-3-methylbutanoate hydro-lyase | 2,3-Dihydroxy-isovalerate => H2O + 3-Methyl-2-oxobutanoate | cytosol | 4.2.1.9 | peg.3441 | -
rxn00902: 3-Carboxy-3-hydroxy-4-methylpentanoate 3-methyl-2-oxobutanoate-lyase | H2O + Acetyl-CoA + 3-Methyl-2-oxobutanoate => CoA + H+ + 2-Isopropylmalate | cytosol | 4.1.3.12 | peg.3061 | -
rxn02789: 2-Isopropylmalate hydro-lyase | 2-Isopropylmalate <=> H2O + 2-Isopropylmaleate | cytosol | 4.2.1.33 | peg.3063 and peg.3064 | -
rxn02811: 3-Isopropylmalate hydro-lyase | 3-Isopropylmalate <=> H2O + 2-Isopropylmaleate | cytosol | 4.2.1.33 | peg.3063 and peg.3064 | -
rxn03437: (R)-2,3-Dihydroxy-3-methylpentanoate hydro-lyase | 2,3-Dihydroxy-3-methylvalerate => H2O + 3MOP | cytosol | 4.2.1.9 | peg.3441 | -
rxn03062: 3-Isopropylmalate:NAD+ oxidoreductase | NAD + 3-Isopropylmalate <=> NADH + H+ + 2-isopropyl-3-oxosuccinate | cytosol | 1.1.1.85 | peg.3062 | -